# Peroxisome - Chryseobacterium sp.
KEGG pathway chra04146
Organism: Chryseobacterium sp. (Prokaryotes > Bacteria > Bacteroidota > Chryseobacterium)
Genes are placed on KEGG's reference pathway by orthology. The organism may not use every step.
Only part of this genome's gene assignments is listed here.
Class: Cellular Processes > Transport and catabolism

Genes
- F7R58_05475: NADP-dependent isocitrate dehydrogenase [K00031; EC 1.1.1.42]
- F7R58_04650: mevalonate kinase [K00869; EC 2.7.1.36]
- F7R58_12315: hydroxymethylglutaryl-CoA lyase [K01640; EC 4.1.3.4]
- F7R58_04175: long-chain fatty acid--CoA ligase [K01897; EC 6.2.1.3]
- F7R58_08430: long-chain fatty acid--CoA ligase [K01897; EC 6.2.1.3]
- F7R58_07280: catalase [K03781; EC 1.11.1.6]
- F7R58_11695: catalase [K03781; EC 1.11.1.6]
- F7R58_00605: superoxide dismutase [K04564; EC 1.15.1.1]
- F7R58_12240: superoxide dismutase family protein [K04565; EC 1.15.1.1]
